Arginine and proline metabolism in [Eubacterium] saphenum
Subsystem of 51123.0 (lanl/friendlyNets), a genome-scale metabolic model of [Eubacterium] saphenum. It holds 20 reactions and 19 genes.
The model file names no subsystems; reactions are grouped by the subsystem or pathway that their identifiers have in BiGG, VMH, KEGG or MetaCyc, so a group may be only a fragment of its pathway.

reaction | equation | compartment | EC | gene rule | PMID
rxn00405_c0: L-arginine carboxy-lyase (agmatine-forming) | L-Arginine + H+ => Agmatine + CO2 | cytosol | 4.1.1.19 | MCI7759922.1 | -
rxn01029_c0: Agmatine iminohydrolase | H2O + Agmatine => NH3 + N-Carbamoylputrescine | cytosol | 3.5.3.12 | MCI7759487.1 | -
rxn00853_c0: N-Carbamoylputrescine amidohydrolase | N-Carbamoylputrescine + H2O + 2 H+ => Putrescine + CO2 + NH3 | cytosol | 3.5.1.53 | MCI7759341.1 | -
rxn15947_c0: carboxyspermidine:NADP+ oxidoreductase | NADPH + H+ + Putrescine + L-Aspartate4-semialdehyde <=> H2O + NADP + (2S)-2-amino-5-[(3-aminopropyl)amino]pentanoate | cytosol | 1.5.1.-, 1.5.1.43 | MCI7759920.1 or MCI7759052.1 | -
rxn15949_c0: carboxyspermidine carboxy-lyase (spermidine-forming) | (2S)-2-amino-5-[(3-aminopropyl)amino]pentanoate + H+ => CO2 + Spermidine | cytosol | 4.1.1.-, 4.1.1.96 | MCI7759050.1 | -
rxn00931_c0: L-Proline:NADP+ 5-oxidoreductase | NADP + L-Proline <=> 1-Pyrroline-5-carboxylate + NADPH + 2 H+ | cytosol | 1.5.1.2 | MCI7759379.1 | -
rxn00929_c0: L-Proline:NAD+ 5-oxidoreductase | NAD + L-Proline <=> NADH + 2 H+ + 1-Pyrroline-5-carboxylate | cytosol | 1.5.1.2 | MCI7759379.1 | -
rxn00469_c0: N2-Acetyl-L-ornithine amidohydrolase | H2O + N-Acetylornithine <=> Acetate + Ornithine | cytosol | 3.5.1.14, 3.5.1.16 | MCI7760186.1 | -
rxn15972_c0: N-acetyl-L-citrulline amidohydrolase | N-Acetyl-L-citrulline + H2O <=> Acetate + Citrulline | cytosol | 3.5.1.16 | MCI7760186.1 | -
rxn01636_c0: N2-Acetyl-L-ornithine:L-glutamate N-acetyltransferase | N-Acetylornithine + L-Glutamate <=> Ornithine + N-Acetyl-L-glutamate | cytosol | 2.3.1.35 | MCI7759753.1 | -
rxn01019_c0: Carbamoyl-phosphate:L-ornithine carbamoyltransferase | Ornithine + Carbamoylphosphate => Phosphate + H+ + Citrulline | cytosol | 2.1.3.3 | MCI7759756.1 | -
rxn01459_c0: 4-Aminobutyraldehyde:NAD+ oxidoreductase | 4-Aminobutanal + H2O + NADP => GABA + NADPH + 2 H+ | cytosol | 1.2.1.3 | MCI7759581.1 | -
rxn01851_c0: 4-aminobutanal:NAD+ 1-oxidoreductase | H2O + NAD + 4-Aminobutanal => NADH + 2 H+ + GABA | cytosol | 1.2.1.-, 1.2.1.19, 1.2.1.3 | MCI7759581.1 | -
rxn02465_c0: N-acetyl-L-glutamate-5-semialdehyde:NADP+ 5-oxidoreductase (phosphrylating) | n-acetylglutamyl-phosphate + NADPH + H+ => NADP + Phosphate + 2-Acetamido-5-oxopentanoate | cytosol | 1.2.1.38 | MCI7759751.1 | -
rxn01637_c0: N2-Acetyl-L-ornithine:2-oxoglutarate aminotransferase | 2-Oxoglutarate + N-Acetylornithine <=> 2-Acetamido-5-oxopentanoate + L-Glutamate | cytosol | 2.6.1.11 | MCI7759754.1 | -
rxn00179_c0: ATP:L-glutamate 5-phosphotransferase | L-Glutamate + ATP => L-Glutamyl 5-phosphate + ADP | cytosol | 2.7.2.11 | MCI7759508.1 | -
rxn02373_c0: L-glutamate-5-semialdehyde:NADP+ 5-oxidoreductase (phosphorylating) | NADPH + H+ + L-Glutamyl 5-phosphate => L-Glutamate5-semialdehyde + NADP + Phosphate | cytosol | 1.2.1.41 | MCI7759507.1 | -
rxn02374_c0: L-glutamate 5-semialdehyde dehydratase (spontaneous) | L-Glutamate5-semialdehyde => H2O + H+ + 1-Pyrroline-5-carboxylate | cytosol | - | - | -
rxn00467_c0: L-Ornithine:2-oxo-acid aminotransferase | L-Glutamate + L-Glutamate5-semialdehyde => 2-Oxoglutarate + Ornithine | cytosol | 2.6.1.13 | - | -
rxn00192_c0: Acetyl-CoA:L-glutamate N-acetyltransferase | Acetyl-CoA + L-Glutamate => N-Acetyl-L-glutamate + CoA + H+ | cytosol | 2.3.1.1 | MCI7759137.1 or MCI7759002.1 or MCI7760002.1 or MCI7758744.1 or MCI7759753.1 | -